UDP-N-acetyl-alpha-D-mannosaminouronate biosynthesis in an organism or community that the file does not name
Subsystem of L_acidophilus_NCFM (cumbof/muODE), a genome-scale metabolic model of an organism or community that the file does not name. It holds 3 reactions and 2 genes.

reaction | equation | compartment | EC | gene rule | PMID
rxn00292_c0: UDP-N-acetyl-D-glucosamine 2-epimerase | H2O + UDP-N-acetylglucosamine → UDP + N-Acetyl-D-mannosamine | cytosol | 5.1.3.14 | - | -
rxn00297_c0: UDP-N-acetyl-D-glucosamine 2-epimerase | UDP-N-acetylglucosamine ⇌ UDP-N-acetyl-D-mannosamine | cytosol | 5.1.3.14 | NC_006814_3_1636 or NC_006814_3_592 | -
rxn01953_c0: N-acetyl-D-mannosamine N-acetylmannosaminohydrolase | H2O + UDP-N-acetyl-D-mannosamine → UDP + N-Acetyl-D-mannosamine | cytosol | 5.1.3.14 | NC_006814_3_1636 or NC_006814_3_592 | -

Genes: NC_006814_3_1636, NC_006814_3_592